Miscellaneous in Campylobacter coli 86119
Subsystem of AGORA2 Campylobacter coli 86119, a genome-scale metabolic model of Campylobacter coli 86119, version 2.01. It holds 11 reactions and 16 genes.

reaction | equation | compartment | EC | gene rule | PMID
AAPAT: ADP:alpha-D-aldose-1-phosphate adenylyltransferase | ADP + beta-L-Aldose 1-phosphate <=> ADP-aldose + hydrogenphosphate | cytosol | - | WP_002789756.1 | -
AMDH: Amide hydrolase | Amide + Water <=> R total + Ammonium | cytosol | - | CCO16_RS00920 | -
CSDPGS: cyclic 2,3-diphosphoglycerate synthase | 2,3-bisphosphonato-D-glycerate(5-) + ATP + proton <=> ADP + Cyclic 2,3-bisphospho-D-glycerate + hydrogenphosphate | cytosol | - | CCO16_RS05480 | -
GLYALDPP: D-Glyceraldehyde 3-phosphate phosphatase | L-arginine + Glyceraldehyde 3-phosphate <=> proton + L-N2-(2-Carboxyethyl)arginine + hydrogenphosphate | cytosol | - | CCO16_RS04115 or murA | -
H2CO3D: Carboxylic Acid Dissociation | Carbon dioxide + Water <=> proton + Bicarbonate | cytosol | 4.2.1.1 | WP_050560300.1 or CCO16_RS08040 or WP_002781884.1 | -
HMR_9522: Aminoacyl-tRNA Aminoacylhydrolase | N-Substituted-Aminoacyl-tRNA + Water => N-Substituted-Amino-Acid + tRNA | cytosol | 3.1.1.29 | CCO16_RS04460 | -
OHNADOR: alcohol:NAD+ oxidoreductase | 2-Hydroxymethylnaphthalene + Nicotinamide adenine dinucleotide <=> 2-Naphthaldehyde + proton + Nicotinamide adenine dinucleotide - reduced | cytosol | - | CCO16_RS07060 or WP_002804011.1 | -
OHOR: alcohol:NAD+ oxidoreductase | 1-Hydroxymethylnaphthalene + Nicotinamide adenine dinucleotide <=> 1-Naphthaldehyde + proton + Nicotinamide adenine dinucleotide - reduced | cytosol | - | WP_002804011.1 or CCO16_RS07060 | -
POHNADOR: primary_alcohol:NAD+ oxidoreductase | Primary alcohol + Nicotinamide adenine dinucleotide <=> Aldehyde + proton + Nicotinamide adenine dinucleotide - reduced | cytosol | - | CCO16_RS07060 or WP_002804011.1 | -
PRDX: Peroxidase (Multiple Substrates) | Hydrogen peroxide + methanol => formaldehyde + 2 Water | cytosol | 1.11.1.21, 1.11.1.6, 1.11.1.7 | (CCO16_RS07115 or FOC43_RS00655 or WP_002803241.1 or CCO16_RS04285) or FOC43_RS05790 | -
SOHOR: Secondary_alcohol:NAD+ oxidoreductase | Secondary alcohol + Nicotinamide adenine dinucleotide <=> proton + Ketone + Nicotinamide adenine dinucleotide - reduced | cytosol | - | WP_002804011.1 or CCO16_RS07060 | -